Organism: Mus musculus
Category: Metabolic
Propagated by homology from PW022394

Summary:
A triglyceride (TG, triacylglycerol, TAG, or triacylglyceride) is an ester derived from glycerol and three fatty acids. Triglycerides are the main constituents of body fat in humans and other animals, as well as vegetable fat. They are also present in the blood to enable the bidirectional transference of adipose fat and blood glucose from the liver, and are a major component of human skin oils (Wikipedia). De novo biosynthesis of triglycerides is also known as the phosphatidic acid pathway, and it is mainly associated with the liver and adipose tissue. All membrane-localized enzymes are coloured dark green in the image. First, dihydroxyacetone phosphate (or glycerone phosphate) from glycolysis is used by the cytosolic enzyme glycerol-3-phosphate dehydrogenase [NAD(+)] to synthesize sn-glycerol 3-phosphate. Second, the mitochondrial outer membrane enzyme glycerol-3-phosphate acyltransferase esterifies an acyl-group to the sn-1 position of sn-glycerol 3-phosphate to form 1-acyl-sn-glycerol 3-phosphate (lysophosphatidic acid or LPA). The next three steps are localized to the endoplasmic reticulum membrane. The enzyme 1-acyl-sn-glycerol-3-phosphate acyltransferase converts LPA into phosphatidic acid (1,2-diacyl-sn-glycerol 3-phosphate) by esterifying an acyl-group to the sn-2 position of the glycerol backbone. Next, magnesium-dependent phosphatidate phosphatase catalyzes the conversion of phosphatidic acid into diacylglycerol. Last, the enzyme diacylglycerol O-acyltransferase synthesizes triacylglycerol from diacylglycerol and a fatty acyl-CoA.

Reactions:
1. NADH + Dihydroxyacetone phosphate + Hydrogen Ion => NAD + Glycerol 3-phosphate; catalyst: Glycerol-3-phosphate dehydrogenase [NAD(+)], cytoplasmic (Gpd1)
2. Palmitoleyl-CoA + Glycerol 3-phosphate => Coenzyme A + LPA(16:1(9Z)/0:0); catalyst: Glycerol-3-phosphate acyltransferase 1, mitochondrial (Gpam)
3. Transport: LPA(16:1(9Z)/0:0) [Mitochondrial Outer Membrane] => LPA(16:1(9Z)/0:0) [Endoplasmic Reticulum Membrane]
4. LPA(16:1(9Z)/0:0) + Adrenoyl-CoA => Coenzyme A + PA(16:1(9Z)/22:4(7Z,10Z,13Z,16Z)); catalyst: 1-acyl-sn-glycerol-3-phosphate acyltransferase beta (Agpat2)
5. PA(16:1(9Z)/22:4(7Z,10Z,13Z,16Z)) + Water => DG(16:1(9Z)/22:4(7Z,10Z,13Z,16Z)/0:0) + Phosphate; catalyst: Phosphatidate phosphatase LPIN1 (Lpin1)
6. Nervonoyl-CoA + DG(16:1(9Z)/22:4(7Z,10Z,13Z,16Z)/0:0) => Coenzyme A + TG(16:1(9Z)/22:4(7Z,10Z,13Z,16Z)/24:1(15Z)); catalyst: Diacylglycerol O-acyltransferase 1 (Dgat1)

Linked pathways:
Glycolysis via Dihydroxyacetone phosphate

Proteins:
Diacylglycerol O-acyltransferase 1 (Dgat1, Q9Z2A7); Glycerol-3-phosphate acyltransferase 1, mitochondrial (Gpam, Q61586); Phosphatidate phosphatase LPIN1 (Lpin1, Q91ZP3); 1-acyl-sn-glycerol-3-phosphate acyltransferase beta (Agpat2, Q8K3K7); Glycerol-3-phosphate dehydrogenase [NAD(+)], cytoplasmic (Gpd1, P13707)

Metabolites:
Adrenoyl-CoA; Coenzyme A; DG(16:1(9Z)/22:4(7Z,10Z,13Z,16Z)/0:0); Dihydroxyacetone phosphate; Glycerol 3-phosphate; Hydrogen Ion; LPA(16:1(9Z)/0:0); NAD; NADH; Nervonoyl-CoA; PA(16:1(9Z)/22:4(7Z,10Z,13Z,16Z)); Palmitoleyl-CoA; Phosphate; TG(16:1(9Z)/22:4(7Z,10Z,13Z,16Z)/24:1(15Z)); Water

References:
PMID 8944226

Pathway: De Novo Triacylglycerol Biosynthesis TG(16:1(9Z)/22:4(7Z,10Z,13Z,16Z)/24:1(15Z)) (SMP0065781, PW066791)